One subsystem of iCW773 (harounbensaadi/GSM-Corynebacterium-glutamicum), a genome-scale metabolic model of Corynebacterium glutamicum ATCC 13032: 15 reactions and 11 genes.
The model file names no subsystems; reactions are grouped by the subsystem or pathway that their identifiers have in BiGG, VMH, KEGG or MetaCyc, so a group may be only a fragment of its pathway.

reaction | equation | compartment | EC | gene rule | PMID
acetolactate synthase | H+ + 2 Pyruvate => (S)-2-Acetolactate + CO2 | cytosol | 2.2.1.6 | cg1435 and cg1436 | -
ketoL_acid reductoisomerase (2,3_Dihydroxy-3_Methylbutanoate) | (S)-2-Acetolactate + H+ + NADPH => (R)-2,3 Dihydroxy-3 Methylbutanoate + NADP+ | cytosol | 1.1.1.383, 1.1.1.86 | cg1437 | -
dihydroxy-acid dehydratase (2,3_Dihydroxy-3_Methylbutanoate) | (R)-2,3 Dihydroxy-3 Methylbutanoate => 3 MethyL 2-oxobutanoate + H2O | cytosol | 4.2.1.9 | cg1432 | -
2-isopropylmalate synthase | 3 MethyL 2-oxobutanoate + AcetyL_CoA + H2O => 3-Carboxy-3-hydroxy-4_Methylpentanoate + CoA + H+ | cytosol | 2.3.3.13 | cg0303 | -
2-isopropylmalate hydratase | 3-Carboxy-3-hydroxy-4_Methylpentanoate => 2-Isopropylmaleate + H2O | cytosol | 4.2.1.33 | cg1487 and cg1488 | -
3-isopropylmalate dehydratase | 2-Isopropylmaleate + H2O => 3-Carboxy-2-hydroxy-4_Methylpentanoate | cytosol | 4.2.1.33 | cg1487 and cg1488 | -
3-isopropylmalate dehydrogenase | 3-Carboxy-2-hydroxy-4_Methylpentanoate + NAD+ => 3-Carboxy-4 MethyL 2-oxopentanoate + H+ + NADH | cytosol | 1.1.1.85 | cg1453 | -
2-Oxo-4_MethyL_3-carboxypentanoate decarboxylation | 3-Carboxy-4 MethyL 2-oxopentanoate + H+ => 4 MethyL 2-oxopentanoate + CO2 | cytosol | 1.1.1.85 | - | -
leucine transaminase (irreversible) | 4 MethyL 2-oxopentanoate + L_Glutamate => 2-Oxoglutarate + L_Leucine | cytosol | 2.6.1.42, 2.6.1.6, 2.6.1.67 | cg2418 | -
valine transaminase | 3 MethyL 2-oxobutanoate + L_Glutamate => 2-Oxoglutarate + L_Valine | cytosol | 2.6.1.42, 2.6.1.6 | cg2418 | -
L_threonine deaminase | L_Threonine => 2-Oxobutanoate + Ammonium | cytosol | 4.3.1.19 | cg1116 or cg2334 | -
2-aceto-2-hydroxybutanoate synthase | 2-Oxobutanoate + H+ + Pyruvate => (S)-2-Aceto-2-hydroxybutanoate + CO2 | cytosol | 2.2.1.6 | cg1435 and cg1436 | -
ketoL_acid reductoisomerase (2-Acetolactate) | (S)-2-Aceto-2-hydroxybutanoate + H+ + NADPH => (R)-2,3 Dihydroxy-3 Methylpentanoate + NADP+ | cytosol | 1.1.1.86 | cg1437 | -
Dihydroxy-acid dehydratase (2,3_Dihydroxy-3_Methylpentanoate) | (R)-2,3 Dihydroxy-3 Methylpentanoate => (S)-3 MethyL 2-oxopentanoate + H2O | cytosol | 4.2.1.9 | cg1432 | -
isoleucine transaminase | (S)-3 MethyL 2-oxopentanoate + L_Glutamate => 2-Oxoglutarate + L_Isoleucine | cytosol | 2.6.1.42 | cg2418 | -

Genes: cg1435, cg1436, cg1432, cg2418, cg1453, cg1487, cg1488, cg0303, cg1437, cg1116, cg2334

Subsystem: Valine, leucine, and isoleucine metabolism